SRR9219936.asm1 (Gibbons-Lab/2021_microbiome_course_data): Transport, solvent extrusion
Organism: an organism or community that the file does not name
19 reactions and 10 genes.
The model file names no subsystems; reactions are grouped by the subsystem or pathway that their identifiers have in BiGG, VMH, KEGG or MetaCyc, so a group may be only a fragment of its pathway.

reaction | equation | compartment | EC | gene rule | PMID
APCt5: Ampicilin  transport out via proton antiport TtgABC system  cytoplasmexternal | Ampicillin [cytosol] + H+ [periplasm] -> Ampicillin [extracellular space] + H+ [cytosol] | several | - | (k141_1004_121 and k141_1004_122 and k141_1004_123) or (k141_161_44 and k141_550_35 and k141_550_36) | -
APCt6: Ampicilin  transport out via proton antiport TtgABC system  periplasmexternal | Ampicillin [periplasm] + H+ [periplasm] -> Ampicillin [extracellular space] + H+ [cytosol] | several | - | (k141_1004_121 and k141_1004_122 and k141_1004_123) or (k141_161_44 and k141_550_35 and k141_550_36) | -
CMt2ex: Chloramphenicol extrusion | Chloramphenicol [cytosol] + H+ [periplasm] -> Chloramphenicol [extracellular space] + H+ [cytosol] | several | - | (k141_1004_121 and k141_1004_122 and k141_1004_123) or (k141_161_44 and k141_550_35 and k141_550_36) | -
CMtexabc: Chloramphenicol extrusion via ABC system | ATP [cytosol] + Chloramphenicol [cytosol] + H2O [cytosol] -> ADP [cytosol] + Chloramphenicol [extracellular space] + H+ [cytosol] + Phosphate [cytosol] | several | - | k141_1209_190 | -
FALDep: Formaldehyde extrusion pump | Formaldehyde [cytosol] + H+ [periplasm] -> Formaldehyde [extracellular space] + H+ [cytosol] | several | - | k141_1037_6 and k141_550_36 | -
FALDtpp2: Formaldehyde extrusion  pp | Formaldehyde [cytosol] + H+ [periplasm] -> Formaldehyde [periplasm] + H+ [cytosol] | several | - | k141_602_49 | -
IND3ACtpp: Indole 3 acetic acid export  periplasm | H+ [periplasm] + Indole 3 acetate [cytosol] -> H+ [cytosol] + Indole 3 acetate [periplasm] | several | - | - | -
INDOLEt5: Indole transport out via proton antiport  cytosolexternal | H+ [periplasm] + Indole [cytosol] -> H+ [cytosol] + Indole [extracellular space] | several | - | (k141_1004_121 and k141_1004_122 and k141_1004_123) or (k141_161_44 and k141_550_35 and k141_550_36) | -
INDOLEt6: Indole transport out via proton antiport  periplasmexternal | H+ [periplasm] + Indole [periplasm] -> H+ [cytosol] + Indole [extracellular space] | several | - | (k141_1004_121 and k141_1004_122 and k141_1004_123) or (k141_161_44 and k141_550_35 and k141_550_36) | -
MXYLt5: M xylene  transport out via proton antiport  cytosolexternal | H+ [periplasm] + M-Xylene [cytosol] -> H+ [cytosol] + M-Xylene [extracellular space] | several | - | (k141_1004_121 and k141_1004_122 and k141_1004_123) or (k141_161_44 and k141_550_35 and k141_550_36) | -
MXYLt6: M xylene transport out via proton antiport  periplasmexternal | H+ [periplasm] + M-Xylene [periplasm] -> H+ [cytosol] + M-Xylene [extracellular space] | several | - | (k141_1004_121 and k141_1004_122 and k141_1004_123) or (k141_161_44 and k141_550_35 and k141_550_36) | -
PEALtabc: Phenylethanol extrusiont via ABC system | ATP [cytosol] + H2O [cytosol] + Phenylethyl alcohol [cytosol] -> ADP [cytosol] + H+ [cytosol] + Phenylethyl alcohol [extracellular space] + Phosphate [cytosol] | several | - | k141_1209_190 | -
PXYLt5: P xylene  transport out via proton antiport  cytosolexternal | H+ [periplasm] + P-methyltoluene [cytosol] -> H+ [cytosol] + P-methyltoluene [extracellular space] | several | - | (k141_1004_121 and k141_1004_122 and k141_1004_123) or (k141_161_44 and k141_550_35 and k141_550_36) | -
PXYLt6: P xylene transport out via proton antiport  periplasmexternal | H+ [periplasm] + P-methyltoluene [periplasm] -> H+ [cytosol] + P-methyltoluene [extracellular space] | several | - | (k141_1004_121 and k141_1004_122 and k141_1004_123) or (k141_161_44 and k141_550_35 and k141_550_36) | -
TOLt5: Toluene  transport out via proton antiport  cytosolexternal | H+ [periplasm] + Toluene [cytosol] -> H+ [cytosol] + Toluene [extracellular space] | several | - | (k141_1004_121 and k141_1004_122 and k141_1004_123) or (k141_161_44 and k141_550_35 and k141_550_36) | -
TOLt7: Toluene  transport out via proton antiport  cytosolperiplasm | H+ [periplasm] + Toluene [cytosol] -> H+ [cytosol] + Toluene [periplasm] | several | - | k141_1032_79 | -
TOLt6: Toluene transport out via proton antiport  periplasmexternal | H+ [periplasm] + Toluene [periplasm] -> H+ [cytosol] + Toluene [extracellular space] | several | - | (k141_1004_121 and k141_1004_122 and k141_1004_123) or (k141_161_44 and k141_550_35 and k141_550_36) | -
TTRCYCt5: Tetracycline transport via TtgABC  system | H+ [periplasm] + Tetracycline [cytosol] -> H+ [cytosol] + Tetracycline [extracellular space] | several | - | (k141_1004_121 and k141_1004_122 and k141_1004_123) or (k141_161_44 and k141_550_35 and k141_550_36) | -
TTRCYCt7pp: Tetracycline Efflux  MSF | H+ [periplasm] + Tetracycline [cytosol] -> H+ [cytosol] + Tetracycline [periplasm] | several | - | k141_1032_79 | -

Genes: k141_1004_121, k141_1004_122, k141_1004_123, k141_161_44, k141_550_35, k141_550_36, k141_1209_190, k141_1037_6, k141_602_49, k141_1032_79